One subsystem of all_models_refined (auz107/DS_Lab), a genome-scale metabolic model of Leishmania major: 6 reactions and 9 genes.

1. aspartate transaminase, mitochondrial
   2 Oxoglutarate + L Tyrosine <=> 3 4 Hydroxyphenyl pyruvate + L Glutamate  (mitochondrion)
   Genes: LmjF24.0370

2. 3,4-Dihydroxyphenylethyleneglycol:NAD+ oxidoreductase
   3 4 Dihydroxyphenylethyleneglycol + NAD+ <=> 3 4 Dihydroxymandelaldehyde + H + Nicotinamide adenine dinucleotide reduced  (cytosol)
   Genes: LmjF30.2090

3. 4-Hydroxyphenylacetyl transferase
   4 Hydroxyphenylacetyl CoA + Glycine => CoA + H + p Hydroxyphenylacetylglycine  (mitochondrion)
   Genes: LmjF25.0020 or LmjF05.0180

4. 4-Hydroxy-2-ketopimelate aldolase
   4 Hydroxy 2 ketopimelate => Pyruvate + Succinic semialdehyde  (mitochondrion)
   Genes: LmjF25.2010

5. tyramine N-methyltransferase
   N Methyltyramine + S Adenosyl L methionine => Hordenine + S Adenosyl L homocysteine + H  (cytosol)
   Genes: LmjF12.1270 or LmjF23.1200

6. tyrosine transaminase, EC 2.6.1.1, 2.6.1.5, 2.6.1.57
   2 Oxoglutarate + L Tyrosine <=> 3 4 Hydroxyphenyl pyruvate + L Glutamate  (cytosol)
   Genes: LmjF36.2360 or LmjF35.0820

Genes: LmjF24.0370, LmjF30.2090, LmjF25.0020, LmjF05.0180, LmjF25.2010, LmjF12.1270, LmjF23.1200, LmjF36.2360, LmjF35.0820

Subsystem: *Tyrosine Metabolism